# Tyrosine metabolism - Legionella pneumophila subsp. pneumophila Philadelphia 1 (serogroup 1)
KEGG pathway lpn00350
Organism: Legionella pneumophila subsp. pneumophila Philadelphia 1 (serogroup 1) (Prokaryotes > Bacteria > other Gammaproteobacteria > Legionella)
The steps and any description are KEGG's general ones. This genome's genes are matched to them by orthology.
Class: Metabolism > Amino acid metabolism

## Tyrosine degradation, tyrosine => homogentisate (module M00044, partly present)
1) L-Tyrosine <=> 3-(4-Hydroxyphenyl)pyruvate. L-Tyrosine + 2-Oxoglutarate <=> 3-(4-Hydroxyphenyl)pyruvate + L-Glutamate (R00734, EC 2.6.1.1, 2.6.1.9). Catalysed by aspartate aminotransferase: aatA (lpg0070), lpg2532; histidinol-phosphate aminotransferase: hisC2 (lpg1998), hisC (lpg1198).
2) 3-(4-Hydroxyphenyl)pyruvate => Homogentisate. 3-(4-Hydroxyphenyl)pyruvate + Oxygen <=> Homogentisate + CO2 (R02521, EC 1.13.11.27). Catalysed by 4-hydroxyphenylpyruvate dioxygenase: hpd (lpg2278).
3) Homogentisate => 4-Maleylacetoacetate. Homogentisate + Oxygen <=> 4-Maleylacetoacetate (R02519, EC 1.13.11.5). Catalysed by homogentisate 1,2-dioxygenase: lpg1285.
4) 4-Maleylacetoacetate <=> 4-Fumarylacetoacetate (R03181, EC 5.2.1.2). Catalysed by maleylacetoacetate isomerase: lpg2280.
5) 4-Fumarylacetoacetate => Acetoacetate + Fumarate. Acetoacetate + Fumarate <=> 4-Fumarylacetoacetate + H2O (R01364, EC 3.7.1.2). Catalysed by fumarylacetoacetate (FAA) hydrolase: lpg2279.

## Further reactions
  Tyramine => 4-Hydroxyphenylacetaldehyde. Tyramine + H2O + Oxygen <=> 4-Hydroxyphenylacetaldehyde + Ammonia + Hydrogen peroxide (R02382, EC 1.4.3.21). Catalysed by primary-amine oxidase: tynA (lpg2910).
  Succinate semialdehyde => Succinate. Succinate semialdehyde + NAD+ + H2O <=> Succinate + NADH + H+ (R00713, EC 1.2.1.16). Catalysed by succinate-semialdehyde dehydrogenase / glutarate-semialdehyde dehydrogenase: lpg1583.
  Succinate semialdehyde => Succinate. Succinate semialdehyde + NADP+ + H2O <=> Succinate + NADPH + H+ (R00714, EC 1.2.1.16, 1.2.1.79). Catalysed by succinate-semialdehyde dehydrogenase / glutarate-semialdehyde dehydrogenase: lpg1583.
  Dopamine => 3,4-Dihydroxyphenylacetaldehyde. Dopamine + H2O + Oxygen <=> 3,4-Dihydroxyphenylacetaldehyde + Ammonia + Hydrogen peroxide (R04300, EC 1.4.3.21). Catalysed by primary-amine oxidase: tynA.
  3,4-Dihydroxyphenylethyleneglycol <=> 3,4-Dihydroxymandelaldehyde. 3,4-Dihydroxyphenylethyleneglycol + NAD+ <=> 3,4-Dihydroxymandelaldehyde + NADH + H+ (R04880, EC 1.1.1.1). Catalysed by alcohol dehydrogenase, propanol-preferring: lpg2492.
